Glycine, serine, alanine, and threonine metabolism in Mesorhizobium ciceri ca181
Subsystem of EMBL GEMs Mesorhizobium ciceri ca181, a genome-scale metabolic model of Mesorhizobium ciceri ca181. It holds 4 reactions and 3 genes.
The model file names no subsystems; reactions are grouped by the subsystem or pathway that their identifiers have in BiGG, VMH, KEGG or MetaCyc, so a group may be only a fragment of its pathway.

1. Glycine C acetyltransferase  irreversible, EC 2.3.1.37
   L-2-Amino-3-oxobutanoate + CoA → Acetyl-CoA + Glycine  (cytosol)
   Genes: WP_029354057.1

2. HSDx, EC 1.1.1.3
   L-Homoserine + NAD+ ⇌ L-Aspartate 4-semialdehyde + H+ + NADH  (cytosol)

3. L-allo-Threonine Aldolase, EC 4.1.2.5
   L-Allo-threonine → Acetaldehyde + Glycine  (cytosol)
   Genes: WP_029349638.1 or WP_029353390.1

4. Threonine aldolase, EC 4.1.2.5
   L-Threonine → Acetaldehyde + Glycine  (cytosol)
   Genes: WP_029349638.1 or WP_029353390.1